SRR9274702.asm1 (Gibbons-Lab/2021_microbiome_course_data): Transport, Outer Membrane Porin
Organism: an organism or community that the file does not name
78 reactions and 1 gene.
The model file names no subsystems; reactions are grouped by the subsystem or pathway that their identifiers have in BiGG, VMH, KEGG or MetaCyc, so a group may be only a fragment of its pathway.

1. 4-aminobutyrate transport via diffusion (extracellular to periplasm) (ABUTtex)
   4-Aminobutanoate [extracellular space] <-> 4-Aminobutanoate [periplasm]

2. N-Acetyl-D-glucosamine transport via diffusion (extracellular to periplasm) (ACGAtex)
   N-Acetyl-D-glucosamine [extracellular space] <-> N-Acetyl-D-glucosamine [periplasm]

3. Adenine transport via diffusion (extracellular to periplasm) (ADEtex)
   Adenine [extracellular space] <-> Adenine [periplasm]

4. AEP transport via diffusion extracellular to periplasm (AEPtex)
   2-Aminoethylphosphonate [extracellular space] <-> 2-Aminoethylphosphonate [periplasm]

5. Alpha-ketoglutarate transport via diffusion (extracellular to periplasm) (AKGtex)
   2-Oxoglutarate [extracellular space] <-> 2-Oxoglutarate [periplasm]

6. GlcNAc-anhMurNAc transport via diffusion (extracellular to periplasm) (ANHGMtex)
   N-Acetyl-D-glucosamine(anhydrous)N-Acetylmuramic acid [extracellular space] <-> N-Acetyl-D-glucosamine(anhydrous)N-Acetylmuramic acid [periplasm]

7. Arbutin transport via diffusion (extracellular to periplasm) (ARBTtex)
   Arbutin [extracellular space] -> Arbutin [periplasm]

8. L-arabinose transport via diffusion (extracellular to periplasm) (ARBtex)
   L-Arabinose [extracellular space] <-> L-Arabinose [periplasm]

9. L-arginine transport via diffusion (extracellular to periplasm) (ARGtex)
   L-Arginine [extracellular space] <-> L-Arginine [periplasm]

10. L-asparagine transport via diffusion (extracellular to periplasm) (ASNtex)
   L-Asparagine [extracellular space] <-> L-Asparagine [periplasm]

11. Arsenite transport via diffusion (extracellular to periplasm) (ASO3tex)
   Arsenite [extracellular space] <-> Arsenite [periplasm]

12. L-aspartate transport via diffusion (extracellular to periplasm) (ASPtex)
   L-Aspartate [extracellular space] <-> L-Aspartate [periplasm]

13. Beta-alanine transport via diffusion (extracellular to periplasm) (BALAtex)
   Beta-Alanine [extracellular space] <-> Beta-Alanine [periplasm]

14. Calcium (Ca+2) transport via diffusion (extracellular to periplasm) (CA2tex), EC 3.6.3.8
   Calcium [extracellular space] <-> Calcium [periplasm]

15. Cadmium (Cd+2) transport via diffusion (extracellular to periplasm) (CD2tex)
   Cadmium [extracellular space] <-> Cadmium [periplasm]

16. Chitobiose transport via diffusion (extracellular to periplasm) (CHTBStex)
   N,N'-diacetylchitobiose [extracellular space] <-> N,N'-diacetylchitobiose [periplasm]

17. Citrate transport via diffusion (extracellular to periplasm) (CITtex)
   Citrate [extracellular space] <-> Citrate [periplasm]

18. Cellobiose transport transport via diffusion extracellular to periplasm (CLBtex)
   Cellobiose [extracellular space] <-> Cellobiose [periplasm]

19. Chloride (Cl-1) transport via diffusion (extracellular to periplasm) (CLtex)
   Chloride [extracellular space] <-> Chloride [periplasm]

20. Chloramphenicol transport via diffusion (extracellular to periplasm) (CMtex)
   Chloramphenicol [extracellular space] <-> Chloramphenicol [periplasm]

21. CO2 transport via diffusion (extracellular to periplasm) (CO2tex)
   CO2 [extracellular space] <-> CO2 [periplasm]
   Genes: none (spontaneous)

22. L-carnitine transport via diffusion (extracellular to periplasm) (CRNtex)
   L-Carnitine [extracellular space] <-> L-Carnitine [periplasm]

23. 1,5-Diaminopentane transport via diffusion (extracellular to periplasm) (DAPtex)
   1,5-Diaminopentane [extracellular space] <-> 1,5-Diaminopentane [periplasm]

24. Decanoate transport via diffusion (extracellular to periplasm) (DCAtex)
   Decanoate (n-C10:0) [extracellular space] <-> Decanoate (n-C10:0) [periplasm]

25. D-serine transport via diffusion (extracellular to periplasm) (DSERtex)
   D-Serine [extracellular space] <-> D-Serine [periplasm]

26. Ethanolamine transport via diffusion (extracellular) (ETHAtex)
   Ethanolamine [extracellular space] <-> Ethanolamine [periplasm]

27. Iron (II) transport via diffusion (extracellular to periplasm) (FE2tex)
   Fe2+ [extracellular space] <-> Fe2+ [periplasm]

28. Iron (III) transport via diffusion (extracellular to periplasm) (FE3tex)
   Iron (Fe3+) [extracellular space] <-> Iron (Fe3+) [periplasm]

29. Glycero-3-phosphocholine transport via diffusion (extracellular to periplasm) (G3PCtex)
   Sn-Glycero-3-phosphocholine [extracellular space] <-> Sn-Glycero-3-phosphocholine [periplasm]

30. Glycero-3-phosphoethanolamine transport via diffusion (extracellular to periplasm) (G3PEtex)
   Sn-Glycero-3-phosphoethanolamine [extracellular space] <-> Sn-Glycero-3-phosphoethanolamine [periplasm]

31. Glycero-3-phospho-1-inositol transport via diffusion (extracellular to periplasm) (G3PItex)
   Sn-Glycero-3-phospho-1-inositol [extracellular space] <-> Sn-Glycero-3-phospho-1-inositol [periplasm]

32. Glycerophosphserine transport via diffusion (extracellular to periplasm) (G3PStex)
   Glycerophosphoserine [extracellular space] <-> Glycerophosphoserine [periplasm]

33. D-galactose transport via diffusion (extracellular to periplasm) (GALtex)
   D-Galactose [extracellular space] <-> D-Galactose [periplasm]

34. L-glutamine transport via diffusion (extracellular to periplasm) (GLNtex)
   L-Glutamine [extracellular space] <-> L-Glutamine [periplasm]

35. Glycine betaine transport via diffusion (extracellular to periplasm) (GLYBtex)
   Glycine betaine [extracellular space] <-> Glycine betaine [periplasm]

36. H2O transport via diffusion (extracellular to periplasm) (H2Otex)
   H2O [extracellular space] <-> H2O [periplasm]
   Genes: none (spontaneous)

37. L-histidine transport via diffusion (extracellular to periplasm) (HIStex)
   L-Histidine [extracellular space] <-> L-Histidine [periplasm]

38. Hexanoate transport via diffusion (extracellular to periplasm) (HXAtex)
   Hexanoate (n-C6:0) [extracellular space] <-> Hexanoate (n-C6:0) [periplasm]

39. Citrate transport via diffusion extracellular to periplasm (ICITtex)
   Isocitrate [extracellular space] <-> Isocitrate [periplasm]

40. L-alanyl-L-glutamate transport via diffusion (extracellular to periplasm) (LALALGLUtex)
   L-alanine-L-glutamate [extracellular space] <-> L-alanine-L-glutamate [periplasm]

41. Lactose transport via diffusion (extracellular to periplasm) (LCTStex)
   Lactose [extracellular space] <-> Lactose [periplasm]

42. L-lysine transport via diffusion (extracellular to periplasm) (LYStex)
   L-Lysine [extracellular space] <-> L-Lysine [periplasm]

43. D-mannose transport via diffusion (extracellular to periplasm) (MANtex)
   D-Mannose [extracellular space] <-> D-Mannose [periplasm]

44. Methanol transport via diffusion (extracellular to periplasm) (MEOHtex)
   Methanol [extracellular space] <-> Methanol [periplasm]
   Genes: none (spontaneous)

45. D-methionine transport via diffusion (extracellular to periplasm) (METDtex)
   D-Methionine [extracellular space] <-> D-Methionine [periplasm]

46. Magnesium (Mg+2) transport via diffusion (extracellular to periplasm) (MG2tex)
   Magnesium [extracellular space] <-> Magnesium [periplasm]

47. S-methyl-L-methionine transport via diffusion (extracellular to periplasm) (MMETtex)
   S-Methyl-L-methionine [extracellular space] <-> S-Methyl-L-methionine [periplasm]

48. Ammonia transport via diffusion (extracellular to periplasm) (NH4tex)
   Ammonium [extracellular space] <-> Ammonium [periplasm]
   Genes: none (spontaneous)

49. Nickel transport via diffusion (extracellular to periplasm) (NI2tex)
   Nickel [extracellular space] <-> Nickel [periplasm]

50. Nitrite transport via diffusion (extracellular to periplasm) (NO2tex)
   Nitrite [extracellular space] <-> Nitrite [periplasm]

51. Nitrate transport via diffusion (extracellular to periplasm) (NO3tex)
   Nitrate [extracellular space] <-> Nitrate [periplasm]

52. Oxygen transport via diffusion (extracellular to periplasm) (O2tex)
   O2 [extracellular space] <-> O2 [periplasm]
   Genes: none (spontaneous)

53. Octanoate transport via diffusion (extracellular to periplasm) (OCTAtex)
   Octanoate (n-C8:0) [extracellular space] <-> Octanoate (n-C8:0) [periplasm]

54. Ornithine transport via diffusion (extracellular to periplasm) (ORNtex)
   Ornithine [extracellular space] <-> Ornithine [periplasm]

55. Phenethylacetaldehyde transport via diffusion (extracellular to periplasm) (PACALDtex)
   Phenylacetaldehyde [extracellular space] <-> Phenylacetaldehyde [periplasm]

56. Phenethylamine transport via diffusion (extracellular to periplasm) (PEAMNtex)
   Phenethylamine [extracellular space] <-> Phenethylamine [periplasm]

57. L-phenylalanine transport via diffusion (extracellular to periplasm) (PHEtex)
   L-Phenylalanine [extracellular space] <-> L-Phenylalanine [periplasm]

58. Propionate transport via diffusion (PPAtex)
   Propionate (n-C3:0) [extracellular space] <-> Propionate (n-C3:0) [periplasm]

59. L-proline transport via diffusion (extracellular to periplasm) (PROtex)
   L-Proline [extracellular space] <-> L-Proline [periplasm]

60. Putrescine transport via diffusion (extracellular to periplasm) (PTRCtex)
   Putrescine [extracellular space] <-> Putrescine [periplasm]

61. Raffinose transport transport via diffusion extracellular to periplasm (RAFFtex)
   Raffinose [extracellular space] <-> Raffinose [periplasm]

62. Ribose transport via diffusion (extracellular to periplasm) (RIBtex)
   D-Ribose [extracellular space] <-> D-Ribose [periplasm]

63. Selenate transport via diffusion (extracellular to periplasm) (SELtex)
   Selenate [extracellular space] <-> Selenate [periplasm]

64. L-serine transport via diffusion (extracellular to periplasm) (SERtex)
   L-Serine [extracellular space] <-> L-Serine [periplasm]

65. Shikimate transport via diffusion (extracellular to periplasm) (SKMtex)
   Shikimate [extracellular space] <-> Shikimate [periplasm]

66. Selenite transport via diffusion (extracellular to periplasm) (SLNTtex)
   Selenite [extracellular space] <-> Selenite [periplasm]

67. Sulfite transport via diffusion (extracellular to periplasm) (SO3tex)
   Sulfite [extracellular space] <-> Sulfite [periplasm]

68. Sulfate transport via diffusion (extracellular to periplasm) (SO4tex)
   Sulfate [extracellular space] <-> Sulfate [periplasm]

69. Sucrose transport transport via diffusion (extracellular to periplasm) (SUCRtex)
   Sucrose [extracellular space] <-> Sucrose [periplasm]

70. Sucrose transport via permease (SUCtpp)
   Sucrose [periplasm] -> Sucrose [cytosol]
   Genes: k141_26_136

71. Tetrathionate transport via diffusion extracellular to periplasm (TETtex)
   Tetrathionate [extracellular space] <-> Tetrathionate [periplasm]

72. Trehalose transport via diffusion (extracellular to periplasm) (TREtex)
   Trehalose [extracellular space] <-> Trehalose [periplasm]

73. L-tryptophan transport via diffusion (extracellular to periplasm) (TRPtex)
   L-Tryptophan [extracellular space] <-> L-Tryptophan [periplasm]

74. L-tyrosine transport via diffusion (extracellular to periplasm) (TYRtex)
   L-Tyrosine [extracellular space] <-> L-Tyrosine [periplasm]

75. Uric acid transport (URATEtex)
   Urate [extracellular space] <-> Urate [periplasm]

76. Uracil transport via diffusion (extracellular to periplasm) (URAtex)
   Uracil [extracellular space] <-> Uracil [periplasm]

77. Xanthine transport via diffusion (extracellular to periplasm) (XANtex)
   Xanthine [extracellular space] <-> Xanthine [periplasm]

78. D-xylose transport via diffusion (extracellular to periplasm) (XYLtex)
   D-Xylose [extracellular space] <-> D-Xylose [periplasm]